MegaModel for ASV00362;seqs=60408;samples=206 from 1 members (ModelSEED/MicrobiomeNotebooks): Galactose metabolism
Organism: an organism or community that the file does not name
4 reactions and 5 genes.
The model file names no subsystems; reactions are grouped by the subsystem or pathway that their identifiers have in BiGG, VMH, KEGG or MetaCyc, so a group may be only a fragment of its pathway.

- D-Glucose 1-phosphate + proton + UTP ⇌ Diphosphate + UDPglucose in the cytosol. UTP-Glucose-1-Phosphate Uridylyltransferase (EC 2.7.7.9), encoded by Guyana_massiliensis_LF_3.RAST.CDS.244 or Guyana_massiliensis_LF_3.RAST.CDS.1096.
- Raffinose + Water → Sucrose + D-Galactose in the cytosol. Raffinose galactohydrolase (EC 3.2.1.22), encoded by Guyana_massiliensis_LF_3.RAST.CDS.2760.
- D-Galactose + ATP → D-galactopyranose 1-phosphate + ADP + proton in the cytosol. Galactokinase (EC 2.7.1.6), encoded by Guyana_massiliensis_LF_3.RAST.CDS.1946.
- D-galactopyranose 1-phosphate + proton + UTP ⇌ UDP-D-galactose(2-) + Diphosphate in the cytosol. Galactose-1-Phosphate Uridylyltransferase (EC 2.7.7.10, 2.7.7.64), encoded by Guyana_massiliensis_LF_3.RAST.CDS.1947.

Genes: Guyana_massiliensis_LF_3.RAST.CDS.1946, Guyana_massiliensis_LF_3.RAST.CDS.1947, Guyana_massiliensis_LF_3.RAST.CDS.244, Guyana_massiliensis_LF_3.RAST.CDS.1096, Guyana_massiliensis_LF_3.RAST.CDS.2760